# Fructose and mannose metabolism - Klebsiella pneumoniae subsp. pneumoniae KPR0928
KEGG pathway kpq00051
Organism: Klebsiella pneumoniae subsp. pneumoniae KPR0928 (Prokaryotes > Bacteria > Enterobacteria > Klebsiella)
The steps and any description are KEGG's general ones. This genome's genes are matched to them by orthology.
Class: Metabolism > Carbohydrate metabolism

Reactions
  D-Fructose 6-phosphate <=> D-Mannose 6-phosphate. D-Mannose 6-phosphate <=> D-Fructose 6-phosphate (R00772, EC 5.3.1.8). Catalysed by mannose-6-phosphate isomerase: KPR0928_12105.
  D-Fructose => D-Fructose 6-phosphate. ATP + D-Fructose <=> ADP + D-Fructose 6-phosphate (R00760, EC 2.7.1.4). Catalysed by fructokinase: KPR0928_05305, KPR0928_06580, KPR0928_20160.
  D-Fructose 6-phosphate => D-Fructose 1,6-bisphosphate. ATP + D-Fructose 6-phosphate <=> ADP + D-Fructose 1,6-bisphosphate (R00756, EC 2.7.1.11). Catalysed by 6-phosphofructokinase 1: KPR0928_00235, KPR0928_00390; 6-phosphofructokinase 2: KPR0928_15625.
  D-Fructose 1,6-bisphosphate => D-Fructose 6-phosphate. D-Fructose 1,6-bisphosphate + H2O <=> D-Fructose 6-phosphate + Orthophosphate (R00762, EC 3.1.3.11). Catalysed by fructose-1,6-bisphosphatase II: KPR0928_25205; fructose-1,6-bisphosphatase I: KPR0928_02430.
  D-Fructose 1,6-bisphosphate <=> D-Glyceraldehyde 3-phosphate. D-Fructose 1,6-bisphosphate <=> Glycerone phosphate + D-Glyceraldehyde 3-phosphate (R01068, EC 4.1.2.13). Catalysed by fructose-bisphosphate aldolase, class II: KPR0928_00250, KPR0928_05370, KPR0928_21525; fructose-bisphosphate aldolase, class I: KPR0928_17655.
  D-Glyceraldehyde 3-phosphate <=> Glycerone phosphate (R01015, EC 5.3.1.1). Catalysed by triosephosphate isomerase (TIM): KPR0928_25225.
  D-Fructose 1-phosphate <=> Glycerone phosphate + D-Glyceraldehyde (R02568, EC 4.1.2.13). Catalysed by fructose-bisphosphate aldolase, class II: KPR0928_00250, KPR0928_05370, KPR0928_21525; fructose-bisphosphate aldolase, class I: KPR0928_17655.
  D-Fructose 1-phosphate => D-Fructose 1,6-bisphosphate. ATP + D-Fructose 1-phosphate <=> ADP + D-Fructose 1,6-bisphosphate (R13203, EC 2.7.1.56). Catalysed by 1-phosphofructokinase: fruK (KPR0928_17900).
  D-Fructose => D-Fructose 1-phosphate. Protein N(pi)-phospho-L-histidine + D-Fructose <=> Protein histidine + D-Fructose 1-phosphate (R03232, EC 2.7.1.202). Catalysed by fructose PTS system EIIA component: KPR0928_13385; fructose PTS system EIIB component: KPR0928_13375; fructose PTS system EIIBC or EIIC component: KPR0928_13370, KPR0928_17895, KPR0928_22830.
  D-Mannose => D-Mannose 6-phosphate. Protein N(pi)-phospho-L-histidine + D-Mannose <=> Protein histidine + D-Mannose 6-phosphate (R02630, EC 2.7.1.191). Catalysed by mannose PTS system EIIA component: KPR0928_06835; mannose PTS system EIIAB component: KPR0928_16405; mannose PTS system EIIC component: KPR0928_16410; mannose PTS system EIID component: KPR0928_16415.
  L-Rhamnose <=> L-Rhamnulose (R02437, EC 5.3.1.14). Catalysed by L-rhamnose isomerase: KPR0928_00335.
  L-Rhamnulose => L-Rhamnulose 1-phosphate. ATP + L-Rhamnulose <=> ADP + L-Rhamnulose 1-phosphate (R03014, EC 2.7.1.5). Catalysed by rhamnulokinase: KPR0928_00340.
  L-Rhamnulose 1-phosphate => (S)-Lactaldehyde + Glycerone phosphate. L-Rhamnulose 1-phosphate <=> Glycerone phosphate + (S)-Lactaldehyde (R02263, EC 4.1.2.19). Catalysed by rhamnulose-1-phosphate aldolase: KPR0928_00330.
  2-Dehydro-3-deoxy-L-rhamnonate => (S)-Lactaldehyde. 2-Dehydro-3-deoxy-L-rhamnonate <=> (S)-Lactaldehyde + Pyruvate (R02261, EC 4.1.2.53). Catalysed by 2-dehydro-3-deoxy-L-rhamnonate aldolase: KPR0928_18160.
  D-Sorbitol <=> D-Fructose. D-Sorbitol + NAD+ <=> D-Fructose + NADH + H+ (R00875, EC 1.1.1.14). Catalysed by L-iditol 2-dehydrogenase: KPR0928_10540.
  alpha-D-Glucose <=> D-Fructose (R00878, EC 5.3.1.5). Catalysed by xylose isomerase: KPR0928_02910, KPR0928_24840.
  D-Sorbitol => Sorbitol 6-phosphate. Protein N(pi)-phospho-L-histidine + D-Sorbitol <=> Protein histidine + Sorbitol 6-phosphate (R05820, EC 2.7.1.198). Catalysed by glucitol/sorbitol PTS system EIIA component: KPR0928_19975; glucitol/sorbitol PTS system EIIB component: srlE (KPR0928_19970); glucitol/sorbitol PTS system EIIC component: srlA (KPR0928_19965).
  Sorbitol 6-phosphate <=> Sorbose 1-phosphate. Sorbitol 6-phosphate + NADP+ <=> Sorbose 1-phosphate + NADPH + H+ (R03234, EC 1.1.1.-). Catalysed by L-sorbose 1-phosphate reductase: KPR0928_01295.
  Sorbitol 6-phosphate <=> D-Fructose 6-phosphate. Sorbitol 6-phosphate + NAD+ <=> D-Fructose 6-phosphate + NADH + H+ (R07133, EC 1.1.1.140). Catalysed by sorbitol-6-phosphate 2-dehydrogenase: KPR0928_01320, KPR0928_19980.
  L-Fucose <=> L-Fuculose (R03163, EC 5.3.1.25, 5.3.1.3). Catalysed by L-fucose/D-arabinose isomerase: fucI (KPR0928_20555).
  L-Fuculose => L-Fuculose 1-phosphate. ATP + L-Fuculose <=> ADP + L-Fuculose 1-phosphate (R03241, EC 2.7.1.51). Catalysed by L-fuculokinase: KPR0928_20560.
  L-Fuculose 1-phosphate => (S)-Lactaldehyde + Glycerone phosphate. L-Fuculose 1-phosphate <=> Glycerone phosphate + (S)-Lactaldehyde (R02262, EC 4.1.2.17). Catalysed by L-fuculose-phosphate aldolase: KPR0928_20545.
  D-Allulose 6-phosphate <=> D-Fructose 6-phosphate (R09031, EC 5.1.3.-). Catalysed by D-allulose-6-phosphate 3-epimerase: KPR0928_13155, KPR0928_13390.
  L-Sorbose => Sorbose 1-phosphate. Protein N(pi)-phospho-L-histidine + L-Sorbose <=> Protein histidine + Sorbose 1-phosphate (R04076, EC 2.7.1.206). Catalysed by sorbose PTS system EIIA component: KPR0928_01315; sorbose PTS system EIIB component: KPR0928_01310; sorbose PTS system EIIC component: KPR0928_01305; sorbose PTS system EIID component: KPR0928_01300.
  alpha-L-Fucopyranose <=> beta-L-Fucopyranose (R10764, EC 5.1.3.29). Catalysed by L-fucose mutarotase: KPR0928_20565.
  D-Mannitol 1-phosphate <=> D-Fructose 6-phosphate. D-Mannitol 1-phosphate + NAD+ <=> D-Fructose 6-phosphate + NADH + H+ (R00758, EC 1.1.1.17). Catalysed by mannitol-1-phosphate 5-dehydrogenase: KPR0928_24915.
  Mannitol <=> D-Fructose. Mannitol + NAD+ <=> D-Fructose + NADH + H+ (R00868, EC 1.1.1.11). Catalysed by D-arabinitol 4-dehydrogenase: KPR0928_17625.
  D-Mannitol 1-phosphate <=> Mannitol. D-Mannitol 1-phosphate + H2O <=> Mannitol + Orthophosphate (R02167, EC 3.1.3.22). Catalysed by mannitol-1-/sugar-/sorbitol-6-phosphatase: KPR0928_18325; mannitol-1-/sugar-/sorbitol-6-/2-deoxyglucose-6-phosphatase: KPR0928_10775, KPR0928_17610.
  Mannitol => D-Mannitol 1-phosphate. Protein N(pi)-phospho-L-histidine + Mannitol <=> Protein histidine + D-Mannitol 1-phosphate (R02704, EC 2.7.1.197). Catalysed by mannitol PTS system EIIA component: KPR0928_13055; mannitol PTS system EIICBA or EIICB component: KPR0928_24910.
